328814.0 (lanl/friendlyNets): Glycine, serine and threonine metabolism
Organism: Alistipes shahii
18 reactions and 19 genes.
The model file names no subsystems; reactions are grouped by the subsystem or pathway that their identifiers have in BiGG, VMH, KEGG or MetaCyc, so a group may be only a fragment of its pathway.

1. ATP:L-aspartate 4-phosphotransferase, EC 2.7.2.4
   ATP + L-Aspartate <-> 4-Phospho-L-aspartate + ADP  (cytosol)
   Genes: WP_149887194.1

2. L-Aspartate-4-semialdehyde:NADP+ oxidoreductase (phosphorylating), EC 1.2.1.11
   NADPH + H+ + 4-Phospho-L-aspartate -> NADP + Phosphate + L-Aspartate4-semialdehyde  (cytosol)
   Genes: WP_015547401.1

3. L-Homoserine:NAD+ oxidoreductase, EC 1.1.1.3
   L-Homoserine + NAD <-> NADH + H+ + L-Aspartate4-semialdehyde  (cytosol)
   Genes: WP_015546206.1

4. L-Homoserine:NADP+ oxidoreductase, EC 1.1.1.3
   NADP + L-Homoserine <-> NADPH + H+ + L-Aspartate4-semialdehyde  (cytosol)
   Genes: WP_015546206.1

5. ATP:(R)-glycerate 3-phosphotransferase, EC 2.7.1.31
   Glycerate + ATP -> 3-Phosphoglycerate + ADP + H+  (cytosol)
   Genes: WP_004303766.1

6. 3-Phospho-D-glycerate:NAD+ 2-oxidoreductase, EC 1.1.1.95
   NAD + 3-Phosphoglycerate <-> 3-Phosphonooxypyruvate + NADH + H+  (cytosol)
   Genes: WP_015545999.1 or WP_044054692.1

7. 3-Phosphoserine:2-oxoglutarate aminotransferase, EC 2.6.1.52
   2-Oxoglutarate + phosphoserine <-> L-Glutamate + 3-Phosphonooxypyruvate  (cytosol)
   Genes: WP_015546225.1

8. ATP:L-homoserine O-phosphotransferase, EC 2.7.1.39
   ATP + L-Homoserine -> O-Phospho-L-homoserine + ADP + H+  (cytosol)
   Genes: WP_022062228.1

9. O-phospho-L-homoserine phosphate-lyase (adding water;L-threonine-forming), EC 4.2.3.1, 4.2.99.2
   H2O + O-Phospho-L-homoserine -> Phosphate + L-Threonine  (cytosol)
   Genes: WP_149887716.1

10. L-Threonine:NAD+ oxidoreductase, EC 1.1.1.103
   NAD + L-Threonine <-> L-2-Amino-acetoacetate + NADH + H+  (cytosol)
   Genes: WP_149886991.1

11. O-phospho-L-serine phosphohydrolase, EC 3.1.3.3
   phosphoserine + H2O -> Phosphate + L-Serine  (cytosol)
   Genes: WP_044054862.1

12. L-serine ammonia-lyase, EC 4.2.1.13, 4.3.1.17, 4.3.1.19
   L-Serine -> Pyruvate + NH3  (cytosol)
   Genes: WP_022061460.1 and WP_022061460.1

13. 5,10-Methylenetetrahydrofolate:glycine hydroxymethyltransferase, EC 2.1.2.1
   H2O + Glycine + 5-10-Methylenetetrahydrofolate <-> Tetrahydrofolate + L-Serine  (cytosol)
   Genes: WP_015546082.1

14. S-aminomethyldihydrolipoylprotein:(6S)-tetrahydrofolate aminomethyltransferase (ammonia-forming), EC 2.1.2.10
   Tetrahydrofolate + S-Aminomethyldihydrolipoylprotein -> NH3 + 5-10-Methylenetetrahydrofolate + Dihydrolipolprotein  (cytosol)
   Genes: WP_015547388.1 and WP_149887617.1

15. dihydrolipoylprotein:NAD+ oxidoreductase, EC 1.8.1.4
   Dihydrolipolprotein + NAD <-> Lipoylprotein + NADH + H+  (cytosol)
   Genes: WP_138266376.1

16. glycine:lipoylprotein oxidoreductase (decarboxylating and acceptor-aminomethylating), EC 1.4.4.2
   Glycine + H+ + Lipoylprotein -> S-Aminomethyldihydrolipoylprotein + CO2  (cytosol)
   Genes: WP_149887006.1

17. Acetyl-CoA:glycine C-acetyltransferase, EC 2.3.1.29
   Acetyl-CoA + Glycine -> CoA + L-2-Amino-acetoacetate  (cytosol)
   Genes: WP_015546483.1 or WP_022061174.1

18. Succinyl-CoA:glycine C-succinyl-transferase(decarboxylating), EC 2.3.1.37
   Glycine + H+ + Succinyl-CoA -> CoA + CO2 + 5-Aminolevulinate  (cytosol)

Genes: WP_022061460.1, WP_138266376.1, WP_149887194.1, WP_004303766.1, WP_015546082.1, WP_015546206.1, WP_015547401.1, WP_022062228.1, WP_044054862.1, WP_149887716.1, WP_149887006.1, WP_015545999.1, WP_044054692.1, WP_015547388.1, WP_149887617.1, WP_149886991.1, WP_015546483.1, WP_022061174.1, WP_015546225.1